VYCS01-draft (chinnyy/Gapseq_sponge_MAGs): nitrate reduction V (assimilatory)
Organism: an organism or community that the file does not name
4 reactions and 2 genes.

reaction | equation | compartment | EC | gene rule | PMID
L-Glutamate:NADP+ oxidoreductase (deaminating) | H2O + L-Glutamate + NADP <=> H+ + NH3 + NADPH + 2-Oxoglutarate | cytosol | 1.4.1.3 | contig_1_1281117_1279870 | -
L-Glutamate:ammonia ligase (ADP-forming) | NH3 + ATP + L-Glutamate => H+ + ADP + Phosphate + L-Glutamine | cytosol | 6.3.1.2 | contig_1_583154_584560 | -
glutamine synthetase, putative | NH3 + ATP + Undecaprenyl-diphospho-N-acetylmuramoyl-(N-acetylglucosamine)-L-alanyl-D-glutamyl-L-lysyl-D-alanyl-D-alanine => H+ + ADP + Phosphate + Undecaprenyl-diphospho-N-acetylmuramoyl-(N-acetylglucosamine)-L-alanyl-D-glutaminyl-L-lysyl-D-alanyl-D-alanine | cytosol | 6.3.1.2 | contig_1_583154_584560 | -
glutamine synthetase, putative | NH3 + ATP + Undecaprenyl-diphospho-N-acetylmuramoyl--N-acetylglucosamine-L-ala-D-glu-meso-2-6-diaminopimeloyl-D-ala-D-ala => H+ + ADP + Phosphate + Undecaprenyl-diphospho-N-acetylmuramoyl-(N-acetylglucosamine)-L-alanyl-D-glutaminyl-meso-2,6-diaminopimeloyl-D-alanyl-D-alanine | cytosol | 6.3.1.2 | contig_1_583154_584560 | -

Genes: contig_1_1281117_1279870, contig_1_583154_584560